Cardiolipin Biosynthesis CL(16:0/18:0/16:1(9Z)/16:1(9Z)) (SMP0027111, PW027988)

Organism: Homo sapiens
Category: Metabolite Pathway / Metabolic

Reactions and transport
1. NADH + Dihydroxyacetone phosphate + Hydrogen Ion => NAD + Glycerol 3-phosphate; catalysed by Glycerol-3-phosphate dehydrogenase [NAD(+)], cytoplasmic (GPD1)
2. Palmityl-CoA + Glycerol 3-phosphate => Coenzyme A + LPA(16:0/0:0); catalysed by Glycerol-3-phosphate acyltransferase 1, mitochondrial (GPAM)
3. Stearoyl-CoA + LPA(16:0/0:0) => Coenzyme A + PA(16:0/18:0); catalysed by 1-acyl-sn-glycerol-3-phosphate acyltransferase epsilon (AGPAT5)
4. Cytidine triphosphate + PA(16:0/18:0) => CDP-DG(16:0/18:0) + Pyrophosphate; catalysed by Phosphatidate cytidylyltransferase 2 (CDS2); EC 2.7.7.41
5. CDP-DG(16:0/18:0) + Glycerol 3-phosphate => Cytidine monophosphate + PGP(16:0/18:0); catalysed by CDP-diacylglycerol--glycerol-3-phosphate 3-phosphatidyltransferase, mitochondrial (PGS1); EC 2.7.8.5
6. Water + PGP(16:0/18:0) => PG(16:0/18:0) + Phosphate; catalysed by Phosphatidylglycerophosphatase and protein-tyrosine phosphatase 1 (PTPMT1)
7. PG(16:0/18:0) + CDP-DG(16:1(9Z)/16:1(9Z)) => Cytidine monophosphate + CL(16:0/18:0/16:1(9Z)/16:1(9Z)); catalysed by Cardiolipin synthase (CRLS1)

Linked pathways
Glycolysis via Dihydroxyacetone phosphate

Proteins
Phosphatidate cytidylyltransferase 2 (CDS2, O95674); Cardiolipin synthase (CRLS1, Q9UJA2); CDP-diacylglycerol--glycerol-3-phosphate 3-phosphatidyltransferase, mitochondrial (PGS1, Q32NB8); Glycerol-3-phosphate acyltransferase 1, mitochondrial (GPAM, Q9HCL2); Glycerol-3-phosphate dehydrogenase [NAD(+)], cytoplasmic (GPD1, P21695); Phosphatidylglycerophosphatase and protein-tyrosine phosphatase 1 (PTPMT1, Q8WUK0); 1-acyl-sn-glycerol-3-phosphate acyltransferase epsilon (AGPAT5, Q9NUQ2)

Metabolites
CDP-DG(16:0/18:0); CDP-DG(16:1(9Z)/16:1(9Z)); CL(16:0/18:0/16:1(9Z)/16:1(9Z)); Coenzyme A; Cytidine monophosphate; Cytidine triphosphate; Dihydroxyacetone phosphate; Glycerol 3-phosphate; Hydrogen Ion; LPA(16:0/0:0); NAD; NADH; PA(16:0/18:0); PG(16:0/18:0); PGP(16:0/18:0); Palmityl-CoA; Phosphate; Pyrophosphate; Stearoyl-CoA; Water

Description
Cardiolipin (CL) is an important component of the inner mitochondrial membrane where it constitutes about 20% of the total lipid composition. It is essential for the optimal function of numerous enzymes that are involved in mitochondrial energy metabolism. (Wikipedia) Cardiolipin biosynthesis occurs mainly in the mitochondria, but there also exists an alternative synthesis route for CDP-diacylglycerol that takes place in the endoplasmic reticulum. This second route may supplement this pathway. All membrane-localized enzymes are coloured dark green in the image. First, dihydroxyacetone phosphate (or glycerone phosphate) from glycolysis is used by the cytosolic enzyme glycerol-3-phosphate dehydrogenase [NAD(+)] to synthesize sn-glycerol 3-phosphate. Second, the mitochondrial outer membrane enzyme glycerol-3-phosphate acyltransferase esterifies an acyl-group to the sn-1 position of sn-glycerol 3-phosphate to form 1-acyl-sn-glycerol 3-phosphate (lysophosphatidic acid or LPA). Third, the enzyme 1-acyl-sn-glycerol-3-phosphate acyltransferase converts LPA into phosphatidic acid (PA or 1,2-diacyl-sn-glycerol 3-phosphate) by esterifying an acyl-group to the sn-2 position of the glycerol backbone. PA is then transferred to the inner mitochondrial membrane to continue cardiolipin synthesis. Fourth, magnesium-dependent phosphatidate cytidylyltransferase catalyzes the conversion of PA into CDP-diacylglycerol. Fifth, CDP-diacylglycerol--glycerol-3-phosphate 3-phosphatidyltransferase synthesizes phosphatidylglycerophosphate (PGP). Sixth, phosphatidylglycerophosphatase and protein-tyrosine phosphatase dephosphorylates PGP to form phosphatidylglycerol (PG). Last, cardiolipin synthase catalyzes the synthesis of cardiolipin by transferring a phosphatidyl group from a second CDP-diacylglycerol to PG. It requires a divalent metal cation cofactor.

References
PMID 16678169, PMID 21173190, PMID 22409430, PMID 18238778, PMID 16460752, PMID 24549054, PMID 7772607, PMID 14702039, PMID 17974005